Ascorbate and aldarate metabolism in Salmonella enterica subsp enterica serovar Dublin str 3246
Subsystem of AGORA2 Salmonella enterica subsp enterica serovar Dublin str 3246, a genome-scale metabolic model of Salmonella enterica subsp enterica serovar Dublin str 3246, version 2.01. It holds 6 reactions and 4 genes.

1. L-ascorbate 6-phosphate lactonase, EC 3.1.1.-
   L-ascorbate-6-phosphate + H2O => 3-keto-L-gulonate-6-phosphate + H+  (cytosol)
   Genes: SD3246_RS28125

2. galactarate dehydratase, EC 4.2.1.42
   D-Galactarate => 5-Dehydro-4-deoxy-D-glucarate + H2O  (cytosol)
   Genes: SD3246_RS23050

3. 5-dehydro-4-deoxyglucarate aldolase, EC 4.1.2.20
   5-Dehydro-4-deoxy-D-glucarate => 2-Hydroxy-3-oxopropanoate + Pyruvate  (cytosol)
   Genes: SD3246_RS23045

4. 2-dehydro-3-deoxyglucarate aldolase (EC 4.1.2.20)
   2-Hydroxy-3-oxopropanoate + Pyruvate <=> 2-Dehydro-3-deoxy-D-glucarate  (cytosol)
   Genes: SD3246_RS23045

5. glucarate dehydratase, EC 4.2.1.40
   D-glucarate(2-) => 5-Dehydro-4-deoxy-D-glucarate + H2O  (cytosol)
   Genes: SD3246_RS21665

6. D-glucarate hydro-lyase, EC 4.2.1.40
   D-glucarate(2-) => 2-Dehydro-3-deoxy-D-glucarate + H2O  (cytosol)
   Genes: SD3246_RS21665

Genes: SD3246_RS23045, SD3246_RS28125, SD3246_RS23050, SD3246_RS21665